A KEGG organism pathway
Organism: Nitratidesulfovibrio vulgaris DP4 (Prokaryotes > Bacteria > Thermodesulfobacteriota > Nitratidesulfovibrio) (part 5 of 6)
Derived from the reference map by orthology, which does not show that the pathway is active here.

## Further reactions
- O-Phospho-4-hydroxy-L-threonine <=> 2-Amino-3-oxo-4-phosphonooxybutyrate. O-Phospho-4-hydroxy-L-threonine + NAD+ <=> 2-Amino-3-oxo-4-phosphonooxybutyrate + NADH + H+ (R05681, EC 1.1.1.262). Catalysed by 4-hydroxythreonine-4-phosphate dehydrogenase: Dvul_1001.
- 2-Amino-3-oxo-4-phosphonooxybutyrate <=> 3-Amino-2-oxopropyl phosphate. 2-Amino-3-oxo-4-phosphonooxybutyrate <=> 3-Amino-2-oxopropyl phosphate + CO2 (R07406, EC 1.1.1.262). Catalysed by 4-hydroxythreonine-4-phosphate dehydrogenase: Dvul_1001.
- 3-Amino-2-oxopropyl phosphate <=> Pyridoxine phosphate. 3-Amino-2-oxopropyl phosphate + 1-Deoxy-D-xylulose 5-phosphate <=> Pyridoxine phosphate + Orthophosphate + 2 H2O (R05838, EC 2.6.99.2). Catalysed by pyridoxine 5-phosphate synthase: Dvul_1256.
- Thiamin monophosphate <=> Thiamine. Thiamin monophosphate + H2O <=> Thiamine + Orthophosphate (R02135, EC 3.1.3.100). Catalysed by ribosome biogenesis GTPase / thiamine phosphate phosphatase: Dvul_1021.
- L-Tryptophan <=> Tryptamine. L-Tryptophan <=> Tryptamine + CO2 (R00685, EC 4.1.1.105, 4.1.1.28). Catalysed by aromatic-L-amino-acid/L-tryptophan decarboxylase: Dvul_2115.
- (S)-Malate <=> Glyoxylate. (S)-Malate + CoA <=> Acetyl-CoA + H2O + Glyoxylate (R00472, EC 2.3.3.9). Catalysed by malate synthase: Dvul_2263.
- 7,8-Dihydroneopterin 3'-triphosphate <=> 6-Pyruvoyltetrahydropterin. 7,8-Dihydroneopterin 3'-triphosphate <=> 6-Pyruvoyltetrahydropterin + Triphosphate (R04286, EC 4.2.3.12). Catalysed by 6-pyruvoyltetrahydropterin/6-carboxytetrahydropterin synthase: Dvul_0598, Dvul_1716.
- L-Tyrosine <=> Tyramine. L-Tyrosine <=> Tyramine + CO2 (R00736, EC 4.1.1.28). Catalysed by aromatic-L-amino-acid/L-tryptophan decarboxylase: Dvul_2115.
- Ammonia <=> L-Glutamine. ATP + L-Glutamate + Ammonia <=> ADP + Orthophosphate + L-Glutamine (R00253, EC 6.3.1.2). Catalysed by glutamine synthetase: Dvul_0009, Dvul_1805.
- D-Glyceraldehyde <=> D-Glycerate. D-Glyceraldehyde + H2O + Oxidized ferredoxin <=> D-Glycerate + H+ + Reduced ferredoxin (R08571, EC 1.2.7.5). Catalysed by aldehyde:ferredoxin oxidoreductase: Dvul_1877, Dvul_2276.
- O-Phospho-L-homoserine <=> L-Threonine. O-Phospho-L-homoserine + H2O <=> L-Threonine + Orthophosphate (R01466, EC 4.2.3.1). Catalysed by threonine synthase: Dvul_0177.
- Pantothenate <=> D-4'-Phosphopantothenate. ATP + Pantothenate <=> ADP + D-4'-Phosphopantothenate (R03018, EC 2.7.1.33). Catalysed by type III pantothenate kinase: Dvul_2660.
- L-Serine <=> Pyruvate. L-Serine <=> Pyruvate + Ammonia (R00220, EC 4.3.1.17). Catalysed by L-serine dehydratase: Dvul_1086.
- 8-Amino-7-(carboxyamino)nonanoate <=> Dethiobiotin. 8-Amino-7-(carboxyamino)nonanoate + ATP <=> Dethiobiotin + ADP + Orthophosphate (R12934, EC 6.3.3.3). Catalysed by dethiobiotin synthetase: Dvul_0682.
- 1D-myo-Inositol 3-phosphate <=> myo-Inositol. 1D-myo-Inositol 3-phosphate + H2O <=> myo-Inositol + Orthophosphate (R01187, EC 3.1.3.25). Catalysed by myo-inositol-1(or 4)-monophosphatase: Dvul_1407.
- L-Arginine <=> Agmatine. L-Arginine <=> Agmatine + CO2 (R00566, EC 4.1.1.19). Catalysed by arginine decarboxylase: Dvul_2517.
- 5-Hydroxy-L-tryptophan <=> Serotonin. 5-Hydroxy-L-tryptophan <=> Serotonin + CO2 (R02701, EC 4.1.1.28). Catalysed by aromatic-L-amino-acid/L-tryptophan decarboxylase: Dvul_2115.
- 3,4-Dihydroxy-L-phenylalanine <=> Dopamine. 3,4-Dihydroxy-L-phenylalanine <=> Dopamine + CO2 (R02080, EC 4.1.1.28). Catalysed by aromatic-L-amino-acid/L-tryptophan decarboxylase: Dvul_2115.
- (S)-Malate <=> Pyruvate + CO2. (S)-Malate + NADP+ <=> Pyruvate + CO2 + NADPH + H+ (R00216, EC 1.1.1.40). Catalysed by malate dehydrogenase (oxaloacetate-decarboxylating)(NADP+): Dvul_2520.
- 1-Acyl-sn-glycerol 3-phosphate <=> Phosphatidate. Phosphatidate + CoA <=> 1-Acyl-sn-glycerol 3-phosphate + Acyl-CoA (R02241, EC 2.3.1.51). Catalysed by 1-acyl-sn-glycerol-3-phosphate acyltransferase: Dvul_1399.
- (S)-1-Pyrroline-5-carboxylate <=> L-Proline. L-Proline + NAD+ <=> (S)-1-Pyrroline-5-carboxylate + NADH + H+ (R01248, EC 1.5.1.2). Catalysed by pyrroline-5-carboxylate reductase: Dvul_0926.
- 3-Phospho-D-glycerate <=> 3-Phosphonooxypyruvate. 3-Phospho-D-glycerate + NAD+ <=> 3-Phosphonooxypyruvate + NADH + H+ (R01513, EC 1.1.1.95). Catalysed by D-3-phosphoglycerate dehydrogenase / 2-oxoglutarate reductase: Dvul_2644.
- Prephenate <=> Phenylpyruvate. Prephenate <=> Phenylpyruvate + H2O + CO2 (R01373, EC 4.2.1.51). Catalysed by chorismate mutase / prephenate dehydratase: Dvul_2475.
- Phenylpyruvate <=> L-Phenylalanine. L-Phenylalanine + 2-Oxoglutarate <=> Phenylpyruvate + L-Glutamate (R00694, EC 2.6.1.1, 2.6.1.9). Catalysed by aspartate aminotransferase: Dvul_0165; histidinol-phosphate aminotransferase: Dvul_1964; aspartate aminotransferase: Dvul_2140.
- L-Arogenate <=> L-Phenylalanine. L-Arogenate <=> L-Phenylalanine + H2O + CO2 (R00691, EC 4.2.1.51). Catalysed by chorismate mutase / prephenate dehydratase: Dvul_2475.
- L-Histidine <=> D-Histidine (R12313, EC 5.1.1.24). Catalysed by histidine racemase: Dvul_0561.
- UDP-glucuronate <=> UDP-D-xylose. UDP-glucuronate <=> UDP-D-xylose + CO2 (R01384, EC 4.1.1.35). Catalysed by UDP-glucuronate decarboxylase: Dvul_0782.
- Nitrite <=> Ammonia. Ammonia + 2 H2O + 6 Ferricytochrome c <=> Nitrite + 6 Ferrocytochrome c + 6 H+ (R05712, EC 1.7.2.2). Catalysed by nitrite reductase (cytochrome c-552): Dvul_2333; cytochrome c nitrite reductase small subunit: Dvul_2334.
- Hexadecanoic acid <=> Palmitoyl-CoA. ATP + Hexadecanoic acid + CoA <=> AMP + Palmitoyl-CoA + Diphosphate (R01280, EC 6.2.1.3). Catalysed by long-chain-fatty-acid---CoA ligase: Dvul_0263, Dvul_1626.
- Ubiquinone + NADH + H+ => Ubiquinol + NAD+. Ubiquinone + NADH + H+ + 4 H+ <=> Ubiquinol + NAD+ + 4 H+ (R11945, EC 7.1.1.2). Catalysed by NADH-quinone oxidoreductase subunit C: Dvul_0965.
- D-Ribose 5-phosphate <=> 5-Phospho-alpha-D-ribose 1-diphosphate. ATP + D-Ribose 5-phosphate <=> AMP + 5-Phospho-alpha-D-ribose 1-diphosphate (R01049, EC 2.7.6.1). Catalysed by ribose-phosphate pyrophosphokinase: Dvul_1558.
- (Glc)3 (GlcNAc)2 (Man)9 (PP-Dol)1 + Protein asparagine <=> Dolichyl diphosphate + (Glc)3 (GlcNAc)2 (Man)9 (Asn)1. Protein asparagine + G00008 <=> Dolichyl diphosphate + G00009 (R05976, EC 2.4.99.18). Catalysed by dolichyl-diphosphooligosaccharide---protein glycosyltransferase: Dvul_1810.
- 2-Oxoadipate <=> Glutaryl-CoA. 2-Oxoadipate + CoA + NAD+ <=> Glutaryl-CoA + CO2 + NADH + H+ (R01933, EC 1.2.1.-). Catalysed by dihydrolipoyl dehydrogenase: Dvul_1653.
- Malonyl-[acyl-carrier protein] + Hexadecanoyl-[acp] <=> 3-Oxostearoyl-[acp]. Hexadecanoyl-[acp] + Malonyl-[acyl-carrier protein] <=> 3-Oxostearoyl-[acp] + Acyl-carrier protein + CO2 (R07762, EC 2.3.1.179). Catalysed by 3-oxoacyl-[acyl-carrier-protein] synthase II: Dvul_0685, Dvul_1853.
- 3-Oxostearoyl-[acp] <=> (3R)-3-Hydroxyoctadecanoyl-[acyl-carrier protein]. 3-Oxostearoyl-[acp] + NADPH + H+ <=> (3R)-3-Hydroxyoctadecanoyl-[acyl-carrier protein] + NADP+ (R07763, EC 1.1.1.100). Catalysed by 3-oxoacyl-[acyl-carrier protein] reductase: Dvul_0249, Dvul_0687, Dvul_1851.
- (3R)-3-Hydroxyoctadecanoyl-[acyl-carrier protein] <=> (2E)-Octadecenoyl-[acp]. (3R)-3-Hydroxyoctadecanoyl-[acyl-carrier protein] <=> (2E)-Octadecenoyl-[acp] + H2O (R07764, EC 2.3.1.-, 4.2.1.-). Catalysed by 3-hydroxyacyl-[acyl-carrier-protein] dehydratase: Dvul_0688, Dvul_0895.
- (2E)-Octadecenoyl-[acp] <=> Octadecanoyl-[acyl-carrier protein]. (2E)-Octadecenoyl-[acp] + NADH + H+ <=> Octadecanoyl-[acyl-carrier protein] + NAD+ (R07765, EC 1.3.1.9). Catalysed by enoyl-[acyl-carrier protein] reductase I: Dvul_2180.
- CoA <=> Acyl-carrier protein. CoA + Apo-[acyl-carrier protein] <=> Adenosine 3',5'-bisphosphate + Acyl-carrier protein (R01625, EC 2.7.8.7). Catalysed by holo-[acyl-carrier protein] synthase: Dvul_1255.
- Pantetheine 4'-phosphate <=> Dephospho-CoA. Dephospho-CoA + H2O <=> Pantetheine 4'-phosphate + AMP (R03036, EC 3.6.1.9). Catalysed by nucleoside triphosphate diphosphatase: Dvul_1871.
- Propanoyl-CoA <=> Propanoyl phosphate. Propanoyl-CoA + Orthophosphate <=> Propanoyl phosphate + CoA (R00921, EC 2.3.1.8). Catalysed by phosphate acetyltransferase: Dvul_0344.
- Fumarate <=> L-Aspartate. L-Aspartate <=> Fumarate + Ammonia (R00490, EC 4.3.1.1). Catalysed by aspartate ammonia-lyase: Dvul_1293, Dvul_1389.
- L-Glutamate <=> L-Glutamine. L-Glutamine + H2O <=> L-Glutamate + Ammonia (R00256, EC 3.5.1.2, 6.3.5.5). Catalysed by carbamoyl-phosphate synthase large subunit: Dvul_2806; carbamoyl-phosphate synthase small subunit: Dvul_0268; phosphoribosylformylglycinamidine synthase subunit PurQ / glutaminase: Dvul_1512.
- L-Glutamate <=> D-Glutamate (R00260, EC 5.1.1.3). Catalysed by glutamate racemase: Dvul_2202.
- 2-Oxoglutarate <=> L-Glutamate. 2 L-Glutamate + NADP+ <=> L-Glutamine + 2-Oxoglutarate + NADPH + H+ (R00114, EC 1.4.1.13). Catalysed by glutamate synthase (NADPH) large chain: Dvul_0103; glutamate synthase (NADPH) small chain: Dvul_0766, Dvul_1521.
- L-Glutamate <=> (S)-1-Pyrroline-5-carboxylate. (S)-1-Pyrroline-5-carboxylate + NAD+ + 2 H2O <=> L-Glutamate + NADH + H+ (R00707, EC 1.2.1.88). Catalysed by RHH-type transcriptional regulator, proline utilization regulon repressor / proline dehydrogenase / delta 1-pyrroline-5-carboxylate dehydrogenase: Dvul_0070.
- 2-Oxoglutarate <=> L-Glutamate. L-Glutamate + NAD+ + H2O <=> 2-Oxoglutarate + Ammonia + NADH + H+ (R00243, EC 1.4.1.2). Catalysed by glutamate dehydrogenase: Dvul_2024.
- 2-Hydroxy-3-oxopropanoate <=> 2-Dehydro-3-deoxy-D-glucarate. 2-Hydroxy-3-oxopropanoate + Pyruvate <=> 2-Dehydro-3-deoxy-D-glucarate (R03277, EC 4.1.2.20). Catalysed by 2-dehydro-3-deoxyglucarate aldolase: Dvul_2640.
- (4R)-4-Hydroxy-2-oxoglutarate <=> L-erythro-4-Hydroxyglutamate. L-erythro-4-Hydroxyglutamate + 2-Oxoglutarate <=> (4R)-4-Hydroxy-2-oxoglutarate + L-Glutamate (R05052, EC 2.6.1.1). Catalysed by aspartate aminotransferase: Dvul_0165; aspartate aminotransferase: Dvul_2140.
- L-erythro-4-Hydroxyglutamate <=> L-1-Pyrroline-3-hydroxy-5-carboxylate. L-1-Pyrroline-3-hydroxy-5-carboxylate + NAD+ + 2 H2O <=> L-erythro-4-Hydroxyglutamate + NADH + H+ (R04444, EC 1.2.1.88). Catalysed by RHH-type transcriptional regulator, proline utilization regulon repressor / proline dehydrogenase / delta 1-pyrroline-5-carboxylate dehydrogenase: Dvul_0070.
- L-erythro-4-Hydroxyglutamate <=> L-1-Pyrroline-3-hydroxy-5-carboxylate. L-1-Pyrroline-3-hydroxy-5-carboxylate + NADP+ + 2 H2O <=> L-erythro-4-Hydroxyglutamate + NADPH + H+ (R04445, EC 1.2.1.88). Catalysed by RHH-type transcriptional regulator, proline utilization regulon repressor / proline dehydrogenase / delta 1-pyrroline-5-carboxylate dehydrogenase: Dvul_0070.
- L-erythro-4-Hydroxyglutamate <=> L-4-Hydroxyglutamate semialdehyde. L-erythro-4-Hydroxyglutamate + NADH + H+ <=> L-4-Hydroxyglutamate semialdehyde + NAD+ + H2O (R05051, EC 1.2.1.88). Catalysed by RHH-type transcriptional regulator, proline utilization regulon repressor / proline dehydrogenase / delta 1-pyrroline-5-carboxylate dehydrogenase: Dvul_0070.
- Glyoxylate <=> Glycolate. Glycolate + Acceptor <=> Glyoxylate + Reduced acceptor (R00476, EC 1.1.99.14). Catalysed by glycolate dehydrogenase FAD-linked subunit: Dvul_0346, Dvul_2154, Dvul_2544; glycolate dehydrogenase iron-sulfur subunit: Dvul_0345.
- L-Serine + Glyoxylate <=> Glycine + Hydroxypyruvate. L-Serine + Pyruvate <=> Hydroxypyruvate + L-Alanine (R00585, EC 2.6.1.51). Catalysed by alanine-glyoxylate transaminase / serine-glyoxylate transaminase / serine-pyruvate transaminase: Dvul_0262.
- Pyridoxine <=> Pyridoxine phosphate. ATP + Pyridoxine <=> ADP + Pyridoxine phosphate (R01909, EC 2.7.1.35). Catalysed by pyridoxine kinase: Dvul_2201.
- Glycine <=> L-Threonine. L-Threonine <=> Glycine + Acetaldehyde (R00751, EC 4.1.2.48). Catalysed by threonine aldolase: Dvul_1286.
- Ammonia <=> Hydroxylamine. Ammonia + NAD+ + H2O <=> Hydroxylamine + NADH + H+ (R00143, EC 1.7.99.1). Catalysed by hydroxylamine reductase: Dvul_0704.
- Acetate <=> Acetyl adenylate. ATP + Acetate <=> Diphosphate + Acetyl adenylate (R00316, EC 6.2.1.1). Catalysed by acetyl-CoA synthetase: Dvul_0401, Dvul_0993, Dvul_2222.
- Acetyl adenylate <=> Acetyl-CoA. Acetyl adenylate + CoA <=> AMP + Acetyl-CoA (R00236, EC 6.2.1.1). Catalysed by acetyl-CoA synthetase: Dvul_0401, Dvul_0993, Dvul_2222.
- Acetyl phosphate <=> Acetate. Acetyl phosphate + H2O <=> Acetate + Orthophosphate (R00317, EC 3.6.1.7). Catalysed by acylphosphatase: Dvul_1865.
- Pyruvate <=> (R)-Lactate. (R)-Lactate + Acceptor <=> Pyruvate + Reduced acceptor (R00297, EC 1.1.99.6). Catalysed by D-lactate dehydrogenase: Dvul_2725.
- Pyruvate <=> (S)-Lactate. (S)-Lactate + NAD+ <=> Pyruvate + NADH + H+ (R00703, EC 1.1.1.27). Catalysed by L-lactate dehydrogenase: Dvul_2352.
- Pyruvate <=> L-Cysteine. L-Cysteine + H2O <=> Hydrogen sulfide + Pyruvate + Ammonia (R00782, EC 4.4.1.13). Catalysed by cysteine-S-conjugate beta-lyase: Dvul_2797.
- L-Cystine <=> Thiocysteine. L-Cystine + H2O <=> Pyruvate + Ammonia + Thiocysteine (R02408, EC 4.4.1.13). Catalysed by cysteine-S-conjugate beta-lyase: Dvul_2797.
- L-Cysteate <=> 3-Sulfopyruvate. L-Cysteate + 2-Oxoglutarate <=> 3-Sulfopyruvate + L-Glutamate (R02433, EC 2.6.1.1). Catalysed by aspartate aminotransferase: Dvul_0165; aspartate aminotransferase: Dvul_2140.
- D-Alanine <=> D-Alanyl-D-alanine. ATP + 2 D-Alanine <=> ADP + Orthophosphate + D-Alanyl-D-alanine (R01150, EC 6.3.2.4). Catalysed by D-alanine-D-alanine ligase: Dvul_2649.
- D-Cysteine <=> Pyruvate. D-Cysteine + H2O <=> Hydrogen sulfide + Ammonia + Pyruvate (R01874, EC 4.4.1.15). Catalysed by D-cysteine desulfhydrase: Dvul_0604.
- 3-Sulfinylpyruvate <=> 3-Sulfino-L-alanine. 3-Sulfino-L-alanine + 2-Oxoglutarate <=> 3-Sulfinylpyruvate + L-Glutamate (R02619, EC 2.6.1.1). Catalysed by aspartate aminotransferase: Dvul_0165; aspartate aminotransferase: Dvul_2140.
- L-Cysteine + [Enzyme]-cysteine <=> [Enzyme]-S-sulfanylcysteine. [Enzyme]-cysteine + L-Cysteine <=> [Enzyme]-S-sulfanylcysteine + L-Alanine (R07460, EC 2.8.1.7). Catalysed by cysteine desulfurase: Dvul_2296.
- 2-Hydroxyethanesulfonate <=> Acetaldehyde. 2-Hydroxyethanesulfonate <=> Acetaldehyde + Sulfite (R12763, EC 4.4.1.38). Catalysed by isethionate sulfite-lyase: Dvul_0491; isethionate sulfite-lyase activating enzyme: Dvul_0490.
- Mercaptopyruvate <=> L-Cysteine. L-Cysteine + 2-Oxoglutarate <=> Mercaptopyruvate + Glutamate (R00896, EC 2.6.1.1). Catalysed by aspartate aminotransferase: Dvul_0165; aspartate aminotransferase: Dvul_2140.
- Methylglyoxal <=> Hydroxyacetone. Methylglyoxal + NADPH + H+ <=> Hydroxyacetone + NADP+ (R02528, EC 1.1.1.-). Catalysed by NADP-dependent alcohol dehydrogenase: Dvul_1035.
- Phosphoenolpyruvate <=> Pyruvate. Nucleoside triphosphate + Pyruvate <=> NDP + Phosphoenolpyruvate (R02320, EC 2.7.1.40). Catalysed by pyruvate kinase: Dvul_0731.
- Oxaloacetate <=> L-Aspartate. L-Aspartate + H2O + Oxygen <=> Oxaloacetate + Ammonia + Hydrogen peroxide (R00357, EC 1.4.3.16). Catalysed by L-aspartate oxidase: Dvul_0288, Dvul_1351.
- Glyoxylate <=> Glycolate. Glycolate + NAD+ <=> Glyoxylate + NADH + H+ (R00717, EC 1.1.1.29). Catalysed by glycerate dehydrogenase: Dvul_1662.
- 2-Oxoglutarate <=> Succinyl-CoA. 2-Oxoglutarate + CoA + NAD+ <=> Succinyl-CoA + CO2 + NADH + H+ (R08549, EC 1.2.1.105). Catalysed by dihydrolipoyl dehydrogenase: Dvul_1653.
- D-Glutamate <=> D-Glutamine. D-Glutamine + H2O <=> D-Glutamate + Ammonia (R01579, EC 3.5.1.2). Catalysed by phosphoribosylformylglycinamidine synthase subunit PurQ / glutaminase: Dvul_1512.
- 5'-Methylthioadenosine <=> 5'-S-Methyl-5'-thioinosine. 5'-Methylthioadenosine + H2O <=> 5'-S-Methyl-5'-thioinosine + Ammonia (R09660, EC 3.5.4.31). Catalysed by 5-methylthioadenosine/S-adenosylhomocysteine deaminase: Dvul_1335.
- L-Phenylalanine <=> Phenethylamine. L-Phenylalanine <=> Phenethylamine + CO2 (R00699, EC 4.1.1.28). Catalysed by aromatic-L-amino-acid/L-tryptophan decarboxylase: Dvul_2115.
- (S)-4-Hydroxymandelate <=> 4-Hydroxyphenylglyoxylate. (S)-4-Hydroxymandelate + Oxygen <=> 4-Hydroxyphenylglyoxylate + Hydrogen peroxide (R06633, EC 1.1.3.46). Catalysed by 4-hydroxymandelate oxidase: Dvul_0528.
- Itaconate <=> Itaconyl-CoA. ATP + Itaconate + CoA <=> ADP + Orthophosphate + Itaconyl-CoA (R02404, EC 6.2.1.5). Catalysed by succinyl-CoA synthetase alpha subunit: Dvul_1095.
- 6-Deoxy-5-ketofructose 1-phosphate <=> 2-Amino-3,7-dideoxy-D-threo-hept-6-ulosonic acid. L-Aspartate 4-semialdehyde + 6-Deoxy-5-ketofructose 1-phosphate <=> 2-Amino-3,7-dideoxy-D-threo-hept-6-ulosonic acid + Hydroxypyruvaldehyde phosphate (R08568, EC 2.2.1.10). Catalysed by fructose-bisphosphate aldolase / 2-amino-3,7-dideoxy-D-threo-hept-6-ulosonate synthase: Dvul_2477.
- 2-Amino-3,7-dideoxy-D-threo-hept-6-ulosonic acid <=> 3-Dehydroquinate. 2-Amino-3,7-dideoxy-D-threo-hept-6-ulosonic acid + H2O + NAD+ <=> 3-Dehydroquinate + Ammonia + NADH + H+ (R08569, EC 1.4.1.24). Catalysed by 3-dehydroquinate synthase II: Dvul_2476.
- GTP <=> GMP. GTP + H2O <=> GMP + Diphosphate (R00426, EC 3.6.1.9). Catalysed by nucleoside triphosphate diphosphatase: Dvul_1871.
- GTP <=> Guanosine 3'-diphosphate 5'-triphosphate. ATP + GTP <=> AMP + Guanosine 3'-diphosphate 5'-triphosphate (R00429, EC 2.7.6.5). Catalysed by GTP diphosphokinase / guanosine-3',5'-bis(diphosphate) 3'-diphosphatase: Dvul_1146.
- Guanosine 3',5'-bis(diphosphate) <=> GDP. Guanosine 3',5'-bis(diphosphate) + H2O <=> GDP + Diphosphate (R00336, EC 3.1.7.2). Catalysed by GTP diphosphokinase / guanosine-3',5'-bis(diphosphate) 3'-diphosphatase: Dvul_1146.
- GDP <=> GTP. GTP + Pyruvate <=> GDP + Phosphoenolpyruvate (R00430, EC 2.7.1.40). Catalysed by pyruvate kinase: Dvul_0731.
- GTP <=> 3',5'-Cyclic GMP. GTP <=> 3',5'-Cyclic GMP + Diphosphate (R00434, EC 4.6.1.1). Catalysed by adenylate cyclase, class 2: Dvul_1534.
- Guanine <=> GMP. GMP + Diphosphate <=> Guanine + 5-Phospho-alpha-D-ribose 1-diphosphate (R01229, EC 2.4.2.22, 2.4.2.8). Catalysed by hypoxanthine phosphoribosyltransferase: Dvul_1545; xanthine phosphoribosyltransferase: Dvul_1928.
- Xanthine <=> Xanthosine 5'-phosphate. Xanthosine 5'-phosphate + Diphosphate <=> Xanthine + 5-Phospho-alpha-D-ribose 1-diphosphate (R02142, EC 2.4.2.22, 2.4.2.8). Catalysed by hypoxanthine phosphoribosyltransferase: Dvul_1545; xanthine phosphoribosyltransferase: Dvul_1928.
- Xanthosine 5'-phosphate <=> Xanthosine. Xanthosine 5'-phosphate + H2O <=> Xanthosine + Orthophosphate (R02719, EC 3.1.3.5). Catalysed by 5'/3'-nucleotidase: Dvul_1090.
- Xanthosine <=> Xanthine. Xanthosine + Orthophosphate <=> Xanthine + alpha-D-Ribose 1-phosphate (R02297, EC 2.4.2.1). Catalysed by purine-nucleoside phosphorylase: Dvul_1011.
- dGTP <=> dGMP. dGTP + H2O <=> dGMP + Diphosphate (R01855, EC 3.6.1.-). Catalysed by XTP/dITP diphosphohydrolase: Dvul_0232.
- Deoxyguanosine <=> dGMP. dGMP + H2O <=> Deoxyguanosine + Orthophosphate (R01968, EC 3.1.3.5). Catalysed by 5'/3'-nucleotidase: Dvul_1090.
- Deoxyguanosine <=> Guanine. Deoxyguanosine + Orthophosphate <=> Guanine + 2-Deoxy-D-ribose 1-phosphate (R01969, EC 2.4.2.1). Catalysed by purine-nucleoside phosphorylase: Dvul_1011.
- GTP <=> dGTP. GTP + Formate <=> dGTP + CO2 + H2O (R11633, EC 1.1.98.6). Catalysed by ribonucleoside-triphosphate reductase (formate): Dvul_0421, Dvul_2681.
- Tetrahydrofolate <=> 10-Formyltetrahydrofolate. 10-Formyltetrahydrofolate + H2O <=> Formate + Tetrahydrofolate (R00944, EC 3.5.1.10). Catalysed by formyltetrahydrofolate deformylase: Dvul_1591.
- Folinic acid <=> 5,10-Methenyltetrahydrofolate. ATP + Folinic acid + H+ <=> ADP + Orthophosphate + 5,10-Methenyltetrahydrofolate (R02301, EC 6.3.3.2). Catalysed by 5-formyltetrahydrofolate cyclo-ligase: Dvul_2618.
- Tetrahydrofolate <=> 10-Formyltetrahydrofolate. L-Methionyl-tRNA + 10-Formyltetrahydrofolate <=> Tetrahydrofolate + N-Formylmethionyl-tRNA (R03940, EC 2.1.2.9). Catalysed by methionyl-tRNA formyltransferase: Dvul_0030, Dvul_0373.
- Tetrahydrofolate <=> 5,10-Methenyltetrahydrofolate. 5'-Phosphoribosylglycinamide + 5,10-Methenyltetrahydrofolate + H2O <=> 5'-Phosphoribosyl-N-formylglycinamide + Tetrahydrofolate (R04326, EC 2.1.2.2). Catalysed by phosphoribosylglycinamide formyltransferase 1: Dvul_2234.
- Hydrogen sulfide <=> Thiosulfate. Thiosulfate + Menaquinol <=> Sulfite + Hydrogen sulfide + Menaquinone (R10149, EC 1.8.5.5). Catalysed by thiosulfate reductase / polysulfide reductase chain A: Dvul_2794; thiosulfate reductase electron transport protein: Dvul_2277.
- Adenylyl sulfate <=> P1,P4-Bis(5'-adenosyl)tetraphosphate. Adenylyl sulfate + ATP <=> Sulfate + P1,P4-Bis(5'-adenosyl)tetraphosphate (R01618, EC 2.7.7.53). Catalysed by ATP adenylyltransferase: Dvul_1434.
- AMP <=> Adenosine. ATP + Adenosine <=> ADP + AMP (R00185, EC 2.7.1.20). Catalysed by adenosine kinase: Dvul_2001.
- Adenosine <=> Adenine. Adenosine + Orthophosphate <=> Adenine + alpha-D-Ribose 1-phosphate (R01561, EC 2.4.2.1). Catalysed by purine-nucleoside phosphorylase: Dvul_1011; purine-nucleoside/S-methyl-5'-thioadenosine phosphorylase / adenosine deaminase: Dvul_2619.
- P1,P4-Bis(5'-adenosyl)tetraphosphate <=> ADP. ADP + ATP <=> Orthophosphate + P1,P4-Bis(5'-adenosyl)tetraphosphate (R00126, EC 2.7.7.53). Catalysed by ATP adenylyltransferase: Dvul_1434.
- ATP <=> AMP. ATP + H2O <=> AMP + Diphosphate (R00087, EC 3.6.1.9). Catalysed by nucleoside triphosphate diphosphatase: Dvul_1871.
- ATP <=> 3',5'-Cyclic AMP. ATP <=> 3',5'-Cyclic AMP + Diphosphate (R00089, EC 4.6.1.1). Catalysed by adenylate cyclase, class 2: Dvul_1534.
- dATP <=> dADP. dATP + Pyruvate <=> dADP + Phosphoenolpyruvate (R01138, EC 2.7.1.40). Catalysed by pyruvate kinase: Dvul_0731.
- dADP <=> dAMP. ATP + dAMP <=> ADP + dADP (R01547, EC 2.7.4.3). Catalysed by adenylate kinase: Dvul_1235.
- dAMP <=> Deoxyadenosine. dAMP + H2O <=> Deoxyadenosine + Orthophosphate (R02088, EC 3.1.3.5). Catalysed by 5'/3'-nucleotidase: Dvul_1090.
- Deoxyadenosine <=> Adenine. Deoxyadenosine + Orthophosphate <=> Adenine + 2-Deoxy-D-ribose 1-phosphate (R02557, EC 2.4.2.1). Catalysed by purine-nucleoside phosphorylase: Dvul_1011.
- ATP <=> dATP. ATP + Formate <=> dATP + CO2 + H2O (R11634, EC 1.1.98.6). Catalysed by ribonucleoside-triphosphate reductase (formate): Dvul_0421, Dvul_2681.
- Cob(I)yrinate a,c diamide <=> Adenosyl cobyrinate a,c diamide. Cob(I)yrinate a,c diamide + ATP <=> Adenosyl cobyrinate a,c diamide + Triphosphate (R05220, EC 2.5.1.17). Catalysed by cob(I)alamin adenosyltransferase: Dvul_1671.
- Hypoxanthine <=> Adenine. Adenine + H2O <=> Hypoxanthine + Ammonia (R01244, EC 3.5.4.2). Catalysed by adenine deaminase: Dvul_2495.
- Hypoxanthine <=> Deoxyinosine. Deoxyinosine + Orthophosphate <=> Hypoxanthine + 2-Deoxy-D-ribose 1-phosphate (R02748, EC 2.4.2.1). Catalysed by purine-nucleoside phosphorylase: Dvul_1011.
- IMP <=> Hypoxanthine. IMP + Diphosphate <=> Hypoxanthine + 5-Phospho-alpha-D-ribose 1-diphosphate (R01132, EC 2.4.2.8). Catalysed by hypoxanthine phosphoribosyltransferase: Dvul_1545.
- Dimethylallyl diphosphate <=> tRNA containing 6-isopentenyladenosine. Dimethylallyl diphosphate + tRNA adenine <=> Diphosphate + tRNA containing 6-isopentenyladenosine (R01122, EC 2.5.1.75). Catalysed by tRNA dimethylallyltransferase: Dvul_1598.
- D-Fructose 1-phosphate <=> Glycerone phosphate. D-Fructose 1-phosphate <=> Glycerone phosphate + D-Glyceraldehyde (R02568, EC 4.1.2.13). Catalysed by fructose-bisphosphate aldolase, class II: Dvul_1089; fructose-bisphosphate aldolase / 2-amino-3,7-dideoxy-D-threo-hept-6-ulosonate synthase: Dvul_2477.
- D-Mannose <=> D-Mannose 6-phosphate. Protein N(pi)-phospho-L-histidine + D-Mannose <=> Protein histidine + D-Mannose 6-phosphate (R02630, EC 2.7.1.191). Catalysed by mannose PTS system EIIA component: Dvul_1501; mannose PTS system EIIC component: Dvul_1499; mannose PTS system EIID component: Dvul_2150.
- beta-D-Glucose <=> beta-D-Glucose 6-phosphate. ATP + beta-D-Glucose <=> ADP + beta-D-Glucose 6-phosphate (R01600, EC 2.7.1.2). Catalysed by glucokinase: Dvul_1958.
- CTP <=> CMP. CTP + H2O <=> CMP + Diphosphate (R00515, EC 3.6.1.9, 3.6.1.-). Catalysed by nucleoside triphosphate diphosphatase: Dvul_1871; nucleoside triphosphate pyrophosphatase: Dvul_2414.
- CMP <=> Cytidine. CMP + H2O <=> Cytidine + Orthophosphate (R00511, EC 3.1.3.5). Catalysed by 5'/3'-nucleotidase: Dvul_1090.
- CDP <=> CMP. ATP + CMP <=> ADP + CDP (R00512, EC 2.7.4.25). Catalysed by CMP/dCMP kinase: Dvul_1965.
- dUDP <=> dUMP. ATP + dUMP <=> ADP + dUDP (R02098, EC 2.7.4.9). Catalysed by dTMP kinase: Dvul_1092.
- dUMP <=> dCMP. dCMP + H2O <=> dUMP + Ammonia (R01663, EC 3.5.4.12). Catalysed by dCMP deaminase: Dvul_1855.
- dUTP <=> UTP. UTP + Formate <=> dUTP + CO2 + H2O (R11635, EC 1.1.98.6). Catalysed by ribonucleoside-triphosphate reductase (formate): Dvul_0421, Dvul_2681.
- CTP <=> dCTP. CTP + Formate <=> dCTP + CO2 + H2O (R11636, EC 1.1.98.6). Catalysed by ribonucleoside-triphosphate reductase (formate): Dvul_0421, Dvul_2681.
- L-Serine <=> Dehydroalanine. L-Serine <=> Dehydroalanine + H2O (R00590, EC 4.3.1.17). Catalysed by L-serine dehydratase: Dvul_1086.
- L-Serine <=> 5,10-Methylenetetrahydromethanopterin. L-Serine + 5,6,7,8-Tetrahydromethanopterin <=> 5,10-Methylenetetrahydromethanopterin + Glycine + H2O (R09099, EC 2.1.2.1). Catalysed by glycine hydroxymethyltransferase: Dvul_1854.
- Heme <=> Heme O. Heme + H2O + trans,trans-Farnesyl diphosphate <=> Heme O + Diphosphate (R07411, EC 2.5.1.141). Catalysed by heme o synthase: Dvul_1349.
- Hydroxyproline <=> L-1-Pyrroline-3-hydroxy-5-carboxylate. Hydroxyproline + NAD+ <=> L-1-Pyrroline-3-hydroxy-5-carboxylate + NADH + H+ (R03291, EC 1.5.1.2). Catalysed by pyrroline-5-carboxylate reductase: Dvul_0926.
- Hydroxyproline <=> L-1-Pyrroline-3-hydroxy-5-carboxylate. Hydroxyproline + NADP+ <=> L-1-Pyrroline-3-hydroxy-5-carboxylate + NADPH + H+ (R03293, EC 1.5.1.2). Catalysed by pyrroline-5-carboxylate reductase: Dvul_0926.
- alpha-D-Ribose 1-phosphate <=> D-Ribose 5-phosphate (R01057, EC 5.4.2.2). Catalysed by phosphoglucomutase: Dvul_1648; phosphomannomutase / phosphoglucomutase: Dvul_2278.
- UMP <=> UTP. UTP + H2O <=> UMP + Diphosphate (R00662, EC 3.6.1.9, 3.6.1.-). Catalysed by nucleoside triphosphate diphosphatase: Dvul_1871; nucleoside triphosphate pyrophosphatase: Dvul_2414.
- UMP <=> Uridine. UMP + H2O <=> Uridine + Orthophosphate (R00963, EC 3.1.3.5). Catalysed by 5'/3'-nucleotidase: Dvul_1090.
- UMP <=> Uracil. UMP + Diphosphate <=> Uracil + 5-Phospho-alpha-D-ribose 1-diphosphate (R00966, EC 2.4.2.9). Catalysed by uracil phosphoribosyltransferase: Dvul_1968; pyrimidine operon attenuation protein / uracil phosphoribosyltransferase: Dvul_1686.
- Thiamin diphosphate <=> Thiamin monophosphate. Thiamin diphosphate + H2O <=> Thiamin monophosphate + Orthophosphate (R00615, EC 3.6.1.-). Catalysed by ribosome biogenesis GTPase / thiamine phosphate phosphatase: Dvul_1021.
- Thiamin diphosphate <=> Thiamin triphosphate. Thiamin diphosphate + ADP <=> Thiamin triphosphate + AMP (R11319, EC 2.7.4.3). Catalysed by adenylate kinase: Dvul_1235.
- Inositol 1-phosphate <=> myo-Inositol. Inositol 1-phosphate + H2O <=> myo-Inositol + Orthophosphate (R01185, EC 3.1.3.25). Catalysed by myo-inositol-1(or 4)-monophosphatase: Dvul_1407.
- 2-Polyprenyl-6-methoxy-1,4-benzoquinone <=> 2-Polyprenyl-3-methyl-6-methoxy-1,4-benzoquinone. 2-Polyprenyl-6-methoxy-1,4-benzoquinone + S-Adenosyl-L-methionine <=> 2-Polyprenyl-3-methyl-6-methoxy-1,4-benzoquinone + S-Adenosyl-L-homocysteine (R08774). Catalysed by demethylmenaquinone methyltransferase / 2-methoxy-6-polyprenyl-1,4-benzoquinol methylase: Dvul_0212.
- Links Ubiquinol and Ubiquinone. 2 Ubiquinol + Oxygen + 4 H+ <=> 2 Ubiquinone + 2 H2O + 4 H+ (R11325, EC 7.1.1.7). Catalysed by cytochrome bd ubiquinol oxidase subunit I: Dvul_0118; cytochrome bd ubiquinol oxidase subunit II: Dvul_0119.
- L-Aspartate 4-semialdehyde <=> L-Homocysteine. Hydrogen sulfide + L-Aspartate 4-semialdehyde + 2 Reduced ferredoxin + 2 H+ <=> L-Homocysteine + H2O + 2 Oxidized ferredoxin (R12505, EC 2.8.1.16). Catalysed by L-aspartate semialdehyde sulfurtransferase: Dvul_0430; L-aspartate semialdehyde sulfurtransferase ferredoxin: Dvul_1236.
- meso-2,6-Diaminoheptanedioate <=> UDP-N-acetylmuramoyl-L-alanyl-gamma-D-glutamyl-meso-2,6-diaminopimelate. ATP + UDP-N-acetylmuramoyl-L-alanyl-D-glutamate + meso-2,6-Diaminoheptanedioate <=> ADP + Orthophosphate + UDP-N-acetylmuramoyl-L-alanyl-gamma-D-glutamyl-meso-2,6-diaminopimelate (R02788, EC 6.3.2.13). Catalysed by UDP-N-acetylmuramoyl-L-alanyl-D-glutamate--2,6-diaminopimelate ligase: Dvul_0736.
- UDP-N-acetylmuramoyl-L-alanyl-gamma-D-glutamyl-meso-2,6-diaminopimelate <=> UDP-N-acetylmuramoyl-L-alanyl-D-glutamyl-6-carboxy-L-lysyl-D-alanyl-D-alanine. ATP + UDP-N-acetylmuramoyl-L-alanyl-gamma-D-glutamyl-meso-2,6-diaminopimelate + D-Alanyl-D-alanine <=> ADP + Orthophosphate + UDP-N-acetylmuramoyl-L-alanyl-D-glutamyl-6-carboxy-L-lysyl-D-alanyl-D-alanine (R04617, EC 6.3.2.10). Catalysed by UDP-N-acetylmuramoyl-tripeptide--D-alanyl-D-alanine ligase: Dvul_0737.

This pathway is Metabolic pathways - Nitratidesulfovibrio vulgaris DP4.
KEGG pathway dvl01100
